Exchange/demand reaction in Escherichia coli TW06591
Subsystem of AGORA2 Escherichia coli TW06591, a genome-scale metabolic model of Escherichia coli TW06591, version 2.01. It holds 570 reactions and 105 genes.

1. Demand for ATP, Cytosolic
   ATP + H2O → ADP + H+ + phosphate  (cytosol)

2. DNA replication
   → DNA replication  (cytosol)
   Genes: unknown genes and ECTW06591_RS00460 and ECTW06591_RS04715 and ECTW06591_RS17710 and ECTW06591_RS08280 and ECTW06591_RS12355 and ECTW06591_RS08055 and unknown genes and ECTW06591_RS23830 and ECTW06591_RS19725 and ECTW06591_RS03975 and ECTW06591_RS04725 and unknown gene and (ECTW06591_RS28240 or ECTW06591_RS04310 or ECTW06591_RS02925 or ECTW06591_RS28245) and unknown gene and ECTW06591_RS23065 and unknown gene and ECTW06591_RS08210 and ECTW06591_RS11345 and ECTW06591_RS18520 and ECTW06591_RS04710

3. Protein biosynthesis
   → Protein biosynthesis  (cytosol)
   Genes: ECTW06591_RS01215 and ECTW06591_RS06870 and ECTW06591_RS05575 and ECTW06591_RS06955 and ECTW06591_RS03525 and ECTW06591_RS02195 and ECTW06591_RS05570 and ECTW06591_RS01930 and ECTW06591_RS0127365 and ECTW06591_RS0127285 and ECTW06591_RS06925 and ECTW06591_RS0127980 and ECTW06591_RS23055 and unknown gene and ECTW06591_RS06890 and ECTW06591_RS00535 and ECTW06591_RS06865 and ECTW06591_RS10875 and ECTW06591_RS06930 and ECTW06591_RS06940 and ECTW06591_RS21235 and ECTW06591_RS06880 and ECTW06591_RS10405 and (ECTW06591_RS24755 or ECTW06591_RS06970) and ECTW06591_RS06960 and ECTW06591_RS06875 and ECTW06591_RS15940 and ECTW06591_RS11390 and ECTW06591_RS06885 and ECTW06591_RS05240 and ECTW06591_RS06995 and ECTW06591_RS04705 and ECTW06591_RS06905 and ECTW06591_RS06980 and ECTW06591_RS03530 and ECTW06591_RS07285 and ECTW06591_RS15550 and ECTW06591_RS06840 and ECTW06591_RS06950 and ECTW06591_RS07575 and ECTW06591_RS10390 and ECTW06591_RS08060 and ECTW06591_RS06985 and ECTW06591_RS09965 and ECTW06591_RS15545 and ECTW06591_RS15540 and unknown gene and ECTW06591_RS23525 and ECTW06591_RS19775 and ECTW06591_RS14750 and ECTW06591_RS06895 and (ECTW06591_RS17715 or ECTW06591_RS24750) and (ECTW06591_RS08930 or ECTW06591_RS02560) and ECTW06591_RS06910 and ECTW06591_RS14800 and ECTW06591_RS06660 and ECTW06591_RS07475 and unknown gene and ECTW06591_RS13005 and ECTW06591_RS15560 and ECTW06591_RS20865 and ECTW06591_RS06920 and ECTW06591_RS03520 and ECTW06591_RS06835 and ECTW06591_RS02205 and ECTW06591_RS06935 and ECTW06591_RS15555 and ECTW06591_RS06975 and ECTW06591_RS00440 and ECTW06591_RS07025 and ECTW06591_RS02200 and ECTW06591_RS06900 and ECTW06591_RS07280 and ECTW06591_RS06945 and unknown gene and ECTW06591_RS06915 and ECTW06591_RS05245

4. RNA transcription
   → RNA transcription  (cytosol)
   Genes: ECTW06591_RS07555 and unknown gene and ECTW06591_RS11905 and unknown gene and ECTW06591_RS10400 and ECTW06591_RS04700 and ECTW06591_RS08105 and ECTW06591_RS06990 and ECTW06591_RS08050 and ECTW06591_RS03510 and unknown gene and ECTW06591_RS03515 and ECTW06591_RS10600

Boundary reactions, cytosol, leaves the system: 4-Hydroxy-benzyl alcohol; 5-deoxyribose; 5-Methylthio-D-ribose; S-Adenosyl-4-methylthio-2-oxobutanoate; glycolaldehyde; Hydroquinone; Sodium; Biotin; 5-Deoxyadenosine; glycine betaine; KDO(2)-lipid IV(A) with laurate; [ThiS protein].

Boundary reactions, cytosol, both ways: 4,5-dihydroxy-2,3-pentanedione; Produced biomass; Peptidoglycan polymer (n-1 subunits); 5,6-Dimethylbenzimidazole; Sulfur; Thiocarboxy-[ThiS protein].

Boundary reactions, extracellular space, both ways: 1,5-Diaminopentane; 1-hydroxy S-ibuprofen; 1-hydroxy S-ibuprofen-glucuronide; 1-OH-midazolam-glucuronide; 1-OH-midazolam; 2-Dehydro-3-deoxy-D-gluconate; 2-Demethylmenaquinone 8; 2-hydroxy-atorvastatin-acid / ortho-hydroxy-atorvastatin acid; 2-hydroxy-atorvastatin-acyl-glucuronide; 2-hydroxy-atorvastatin-lactone / ortho-hydroxy-atorvastatin lactone; 2-hydroxy-atorvastatin-lactone-glucuronide; 2-hydroxy-S-ibuprofen; 2-hydroxy S-ibuprofen-glucuronide; 2-Oxobutanoate; 2-Hydroxycarbamazepine; 2-Hydroxy Carbamazepine Glucuronide; 2-Hydroxymetronidazole; 2-Hydroxymetronidazole Glucuronide; L-dopa; 3-hydroxy S-ibuprofen; 3-hydroxy S-ibuprofen-glucuronide; 3-methoxy-acetaminophen; 3-Hydroxycarbamazepine; 3-Hydroxy Carbamazepine Glucuronide; 3-Hydroxydesloratadine; 3-Hydroxydesloratadine Glucuronide; 3-Hydroxy N-Desethylamiodarone (3-Hydroxy_MDEA) (M8); 3-Hydroxy N-Desethylamiodarone Glucuronide (3-Hydroxy_MDEA_Glc) (M15); 3-Hydroxymorphinan; 3-Hydroxymorphinan O-Glucuronide; 4-Aminobutanoate; 4-Aminobenzoate; 4-Dehydroxytempol; 4-Dehydroxytempol 1-O-Glucuronide; 4-OH-midazolam-glucuronide; 4-Hydroxydiclofenac; 4-Hydroxydiclofenac Glucuronide; 4-Hydroxybenzyl Ketoprofen; 4-Hydroxybenzyl Ketoprofen Glucuronide; 4-Hydroxy Levamisole (M1); 4-Hydroxy Levamisole Glucuronide; 4-Hydroxymethamphetamine; 4-Hydroxymethamphetamine Glucuronide; 4-Hydroxypropanolol; 4-Hydroxypropranolol Glucuronide; 4-Hydroxytriazolam; 4-Hydroxy Triazolam Glucuronide; 4-Hydroxyvoriconazole; 4-Hydroxyvoriconazole Glucuronide; 4-OH-midazolam; 5-Aminosalicylic Acid (Mesalamine); 5-Fluorouracil; 5-Methyltetrahydrofolate; 5-Hydroxy-Sulfapyridine; 5-Hydroxy-Sulfapyridine-O-Glucuronide; 5-hydroxy-fluvastatin; 5-hydroxy-fluvastatin-glucuronide; 6-beta-OH-gliclazide; 6-beta-OH-gliclazide-glucuronide; 6-hydroxy-fluvastatin; 6-hydroxy-fluvastatin-glucuronide; 7-Aminoclonazepam; 7-beta-OH-gliclazide; 7-beta-OH-gliclazide-glucuronide; 7-Dehydrochenodeoxycholate; 3alpha,12alpha-Dihydroxy-7-oxo-5beta-cholanate; 7-hydroxy-Efavirenz; 7-hydroxy-Efavirenz Glucuronide; 8,14-Dihydroxyefavirenz; 8,14-Dihydroxyefavirenz Glucuronide; 8-hydroxy-Efavirenz; 8-hydroxy-Efavirenz Glucuronide; chenodeoxycholate; L-cysteate(1-); N-Hydroxylated Phenacetin; N-Hydroxylated Phenacetin Glucuronide; R-6-Hydroxywarfarin; R-6-Hydroxywarfarin Glucuronate; R-7-Hydroxywarfarin; R-7-Hydroxy Warfarin Glucuronate; R-8-Hydroxywarfarin; R-8-Hydroxywarfarin Glucuronate; S-4-Hydroxywarfarin; S-4-Hydroxywarfarin Glucuronate; S-6-Hydroxywarfarin; S-6-Hydroxywarfarin Glucuronate; Acetate; N-Acetyl-5-Aminosalicylic Acid; Acetyl 4-Aminobenzoylglycine; Acetyl 4-Aminobenzoylglycine Glucuronide; Acetaldehyde; N-acetyl-D-glucosamine; N-Acetylisoniazid; acetaminophen/ paracetamol; Acetaminophen Glucuronide; Acetaminophen glucuronide; Adenosine; Adenosylcobalamin; 2-Oxoglutarate; D-alanine; L-alanine; L-alanyl-L-aspartate; L-alanyl-L-glutamine; L-alanyl-L-glutamate; L-alanylglycine; L-alanyl-L-histidine; L-alanyl-L-leucine; L-alanyl-L-threonine; Allantoin; 4-Hydroxyalprazolam; 4-Hydroxyalprazolam Glucuronide; Alpha-Hydroxyalprazolam; Alpha-Hydroxyalprazolam Glucuronide; Desmethylalfentanil (AM14); Desmethylalfentanil Glucuronide (AM14 Glucuronide); AM1c (cyclosporine); AM1c-glucuronide (cyclosporine); N-(4-Hydroxyphenyl)Propanamide (AM5); N-(4-Hydroxyphenyl)Propanamide Glucuronide (AM5 Glucuronide); Desmethylnoralfentanil (AM6); Desmethylnoralfentanil Glucuronide (AM6 Glucuronide); Amiodarone; Carboxylamiodarone (M12); Carboxylamiodarone Glucuronide (M19); Amiodarone Glucuronide (M16); 4-Aminobenzoylglycine; 4-Aminobenzoylglycine Glucuronide; Oxidation Product Of M3 M6; Amantadine M6 Glucuronide; 7-Amino Nitrozepam; L-arabinose; Arbutin; L-arginine; L-asparagine; arsenite; arsenate; L-aspartate; atorvastatin-acid; atorvastatin-acyl-glucuronide / G2; atorvastatin-ether-glucuronide -G1; atorvastatin-lactone; atorvastatin-lactone-ether-glucuronide / G3; (Bis-(P-Hydroxyphenyl)-Pyridyl-2-Methane; Bis-(P-Hydroxy-Phenyl)-Pyridyl-2-Methane Glucuronide; BILR 355; BILR M10; BILR M12; BILR M14; BILR M15; BILR M16.

Boundary reactions, extracellular space, both ways: BILR M7; Bosentan; Bosentan Glucuronide; Biotin; butanesulfonate; benzoate; Benzoic Acid Glucuronide; Benzamide; calcium(2+); S-carboxy ibuprofen; S-carboxy ibuprofen glucuronide; Cob(I)alamin; Cob(II)alamin; Carbamazepine; Carbamazepine Glucuronide; Cadmium; CD6168; CD6168 Glucuronide; L-cysteinylglycine; Chloramphenicol; Chloramphenicol 3-Glucuronide; Choline; Cholate; Citrate; Chloride; Celecoxib; Carboxycelecoxib; Carboxycelecoxib Glucuronide; Celecoxib Glucuronide; Clopidogrel Carboxylic Acid; Clopidogrel Acyl-Beta-D-Glucuronide; Carbon dioxide; Co2+; L-Carnitine; cerivastatin-M1; cerivastatin-M23; cytosine; crotonobetaine; Cu2+; cerivastatin-M1-glucuronide; cerivastatin-M23-glucuronide; Cyanate; Cytidine; Clonazepam; Deaminated Amiodarone (M5); Deaminated Amiodarone Glucuronide (M14); 2-deoxyadenosine; Diclofenac; Diclofenac Acyl Glucuronide; Deoxycytidine; Di-N-Desethylamiodarone (DDEA); Di-N-Desethylamiodarone Glucuronide Conjugate (DDEA_Glc); Desmethylastemizole; Desmethylastemozole Glucuronide; Gemcitabine; 2,2-Difluorodeoxyuridine; Deoxyguanosine; 2,3-dihydroxicinnamic acid; 3-(2,3-Dihydroxyphenyl)propanoate; Digoxin; Digoxin 16-Glucuronide; Deoxyinosine; Deleobuvir; Deleobuvir Glucuronide; Dimethylamine; Dimethyl sulfide; Dimethyl sulfoxide; 5-O-Desmethyl Donepezil; 6-O-Desmethyldonepezil; Donepezil Metabolite M11; Donepezil Metabolite M12; Donepezil Metabolite M13; Donepezil Metabolite M14; Donepezil Metabolite M9; Etravarine Dihydroxylated (M4, M5, M6); Etravarine Dihydroxylated Glucuronide; Dihydroxyvoriconazole; Dihydroxyvoriconazole Glucuronide; Dopamine; 2-deoxy-D-ribose; Deoxyuridine; Dextrorphan; Dextrorphan O-Glucuronide; Efavirenz; Efavirenz Glucuronide; Eltrombopag; Eltrombopag Glucuronide (M2); Eltrombopag M3 (Glucuronide Conjugate); Eltrombopag M4 (Glucuronide Conjugate); Estradiol c; 17beta-estradiol 3-glucosiduronic acid; Estriol c; 16-Glucuronide-estriol; Estrone cytosol; estrone 3-glucosiduronic acid; Ethanolamine; ethanesulfonate; Ethanol; Ezetimibe; Ezetimibe Glucuronide; formaldehyde; 5-Fluorocytosine; Fe2+; Fe3+; Ferrichrome; Folate; Formate; D-Fructose; D-Fructuronate; L-Fucose 1-phosphate; Fumarate; fluvastatin; fluvstatin-glucuronide; des-isopropyl-dihydro-fluvastatin-tetranor; des-isopropyl-dihydro-fluvastatin-tetranor-glucuronide; D-Glucose 6-phosphate; D-Galactose; D-Galactarate; D-Galactonate; galactitol; D-Galacturonate; D-Glucosamine; gamma-butyrobetaine; glucuronide-conjugate of 3-methoxy-acetaminophen; D-glucose; D-gluconate; D-glucarate(2-); D-glucuronate; L-glutamine; Galantamine; Galantamine Glucuronide; L-glutamate; Glycine; Glycyl-L-asparagine; Glycyl-L-aspartate; glycine betaine; Glycerol; Glycerol 3-phosphate; Gly-Cys; Glycyl-L-glutamine; Glycyl-L-glutamate; Glycylleucine; Glycyl-L-methionine; Glycylphenylalanine; Glycylproline; Glycyl-L-tyrosine; Gemfibrozil; Gemfibrozil 1-O-Beta-Glucuronide; Gemfibrozil M1 (4-Ring Hydroxylated Metabolite); Gemfibrozil M2 (Benzyl Alcohol Metabolite).

Boundary reactions, extracellular space, both ways: Gemfibrozil M3 (Benzoic Acid Metabolite); M3 Glucuronide; M2 Glucuronide; M1 Glucuronide; Guanosine; glucuronide-thiomethyl-acetaminophen conjugate; proton; Hydrogen; Water; Hexadecanoate (n-C16:0); hexanesulfonate; Hg2+; L-histidine; Hesperetin; Hesperetin 3,7-Diglucuronide; Hesperetin 3-O-Glucuronide (Aglycone Of Hesperidin); Hesperetin 3-O-Sulfate; Hesperetin 3-O-Glucuronide 7-Sulfate; Hesperetin 7-O-Glucuronide (Aglycone Of Hesperidin); Hesperetin 7-O-Sulfate; Hesperetin 7-O-Glucuronide 3-Sulfate; Hypoxanthine; ibuprofen-S; ibuprofen acyl glucuronide; L-Idonate; L-isoleucine; Indomethacin; Indomethacin Glucuronide; indole-3-acetate; Indole; Inosine; Indinavir; Indanyl Glucuronide M1; Isethionic acid; Isoniazid; Isosorbide 5-Mononitrate; Isosorbide 5-Mononitrate 2-Beta-D-Glucuronide; potassium; Ketoprofen (2-(3-Benzoylphenyl)Propionic Acid); Ketoprofen Glucuronide; D-lactate; L-lactate; Lactulose; Lactose; L-leucine; Losartan-E3174/ losartan-M6; Losartan; Losartan-N1-glucuronide; Losartan-M4 (glucuronide derivative); Losartan-N2-glucuronide / Losartan-M7; L-lysine; L-malate; Maltose; Maltohexaose; maltotriose; D-Mannose; D-Mannose 6-phosphate; mannotriose (beta-1,4); Midazolam; Midazolam Glucuronide; Midazolam-Glucuronide; Melibiose; methanol; D-Methionine; L-methionine; L-methionyl-L-alanine; L-methionine-R-sulfoxide; L-Methionine Sulfoxide; magnesium; Misonidazole; Misonidazole Glucuronide; Mn2+; D-Mannitol; 3-(n-Morpholino)Propanesulfonic Acid; Menaquinone 7; Menaquinone 8; Morphine; Morphine 3-Glucuronide; Morphine 6-Glucuronide; methanesulfonate; Metronidazole; Metronidazole Beta-D-Glucuronide; Sodium; Nicotinate; Nicotinamide; Nitrosochloramphenicol; Ammonium; NMN; Nitrite; Nitrate; Nisoldipine (M5); Nisoldipine (M5) Glucuronide; Norverapamil; Norverapamil Glucuronide; Nitrazepam, Benzalin, Neozepam; O2; octadecanoate (n-C18:0); O-Desmethylepigalantamine; O-Desmethylepigalantamine Glucuronide; O-Desmethylgalantamine; O-Desmethylgalantamine Glucuronide; Etravarine Monohydroxylated (M1, M2, M3); Etravarine Monohydroxylated Glucuronide (M7); P-Hydroxyphenobarbital; Phenobarbital O-Glucuronide; Ornithine; phenylacetate; Lead; p-Cresol; L-phenylalanine; Protoheme; p-hydroxyphenylpropionic acid; 3-(3-Hydroxyphenyl)Propionate Glucuronide; Phenacetin Glucuronide; hydrogenphosphate; Pimelate; (R)-Pantothenate; Propionate; Diphosphate; Phenylpropanoate; L-proline; Probenecid; Probenecid Acyl Beta-D-Glucuronide; Prontosil; Prontosil Glucuronide; Propranolol; Propranolol Glucuronide; Paroxetine Mi; Paroxetine Mii; Paroxetine Mii Glucuronide; Paroxetine Mi Glucuronide; Putrescine; pitavastatin; pitavastatin-glucuronide; pravastatin; pravastatin glucuronide; Pyridoxamine; Pyridoxal; Pyridoxine; Ubiquinone-8; R406; Lactam N-Glucuronide Of R406; R529; Glucuronide R529; R788 (Fostamatinib); Regorafenib; regorafenib-N-ß-glucuronide; Repaglinide; Repaglinide Acyl-Beta-D-Glucuronide; D-ribose.

Boundary reactions, extracellular space, both ways: Riboflavin; SKF 104557 (N-Despropyl Ropinirole); SKF 104557 Carbamyl Glucuronide; SKF 96990; SKF 96990 Glucuronide; Hydroxy Ropinirole; SKF 89124 Glucuronide; rosuvastatin; rosuvastatin-glucuronide; Salicin; Sb-611855 (Intermediate Of M3); Sb_Y (Intermediate Of M4); D-glucitol; SCH 488128; SCH 57871; SCH 57871 Glucuronide; selenate; selenite; D-serine; L-serine; Nw 1689 (N-Dealkylated Safinamide); Nw 1689 Acyl Glucuronide; Sulfathiazole; Sulfathiazole Glucuronide; Siroheme; simvastatin-acyl-glucuronide; 2-Sulfamoylacetylphenol; 2-Sulfamoylacetylphenol Glucuronide; simvastatin dihydroxy acid form; SN-38; SN38 glucuronide; sulfate; Spermidine; Sulfinpyrazone; Sulfinpyrazone Glucuronide; Sulfinpyrazone Sulfone; Sulfinpyrazone Sulfone Glucuronide; Sitagliptin; Sitagliptin M3 (Ether Glucuronide Conjugate Of A Hydroxylated Derivative); Sitagliptin M4 (N-Carbomyl Glucuronide Conjugate); Succinate; Sucrose; sulfoacetate; D-Tagaturonate; N-(2-Methyl-3-Chlorophenyl)-Anthranilic Acid; Taurine; Troglitazone; Troglitazone Glucuronide; 5,6,7,8-Tetrahydrofolate; Thiamin; L-threonine; thiomethyl-sulphoxide-conjugate-acetaminophen; Thymidine; Tolfenamic Acid; Tolfenamic Acid 1A; Tolfenamic Acid 1B; Tolfenamic Acid 1X; Tolfenamic Acid 2; Tolfenamic Acid 2A; Tolfenamic Acid 3; Tolfenamic Acid 4; N-(2-Hydroxymethyl-3-Chlorophenyl)-Anthranilic Acid; N-(2-Hydroxymethyl-3-Chloro-4-Hydroxyphenyl)-Anthranilic Acid; N-(2-Formyl-3-Chlorophenyl) Anthranilic Acid; N-(2-Methyl-3- Chloro-4-Hydroxyphenyl)-Anthranilic Acid; Tolfenamic Acid M4A; N-(2-Methyl-3-Chloro-5-Hydroxyphenyl)-Anthranilic Acid; Tolfenamic Acid M5A; Tolfenamic Acid M5B; N-(2-Carboxy-3-Chlorophenyl)-Anthranilic Acid; N-(2-Methyl-3-Chloro-4-Metoxyphenyl)-Anthranilic Acid; Telmisartan; Telmisartan Glucuronide; trimethylamine; thiomethyl-conjugate-acetaminophen; Trimethylamine N-oxide; Tolcapone; Tolcapone N-Acetyl Amino Metabolite; Tolcapone N-Acetyl Amino Glucuronide; Tolcapone Amine Derivative; Tolcapone Amine Glucuronide; Tolcapone 3-Beta-D-Glucuronide; Tempol 1-O-Glucuronide And 4-O-Glucoside; Tempol 4-O-Glucoside; Tempol 4-O-Glucuronide; Tempol Hydroxylamine; Trehalose; L-tryptophan; thiomethyl-sulphoxide-acetaminophen-glucuronide; thiosulfate(2-); tetradecanoate (n-C14:0); L-tyrosine; uracil; Uridine; L-valine; Xanthine; aldehydo-D-xylose; Zinc.

Genes: ECTW06591_RS00460, ECTW06591_RS04715, ECTW06591_RS17710, ECTW06591_RS08280, ECTW06591_RS12355, ECTW06591_RS08055, ECTW06591_RS23830, ECTW06591_RS19725, ECTW06591_RS03975, ECTW06591_RS04725, ECTW06591_RS28240, ECTW06591_RS04310, ECTW06591_RS02925, ECTW06591_RS28245, ECTW06591_RS23065, ECTW06591_RS08210, ECTW06591_RS11345, ECTW06591_RS18520, ECTW06591_RS04710, ECTW06591_RS01215, ECTW06591_RS06870, ECTW06591_RS05575, ECTW06591_RS06955, ECTW06591_RS03525, ECTW06591_RS02195, ECTW06591_RS05570, ECTW06591_RS01930, ECTW06591_RS0127365, ECTW06591_RS0127285, ECTW06591_RS06925, ECTW06591_RS0127980, ECTW06591_RS23055, ECTW06591_RS06890, ECTW06591_RS00535, ECTW06591_RS06865, ECTW06591_RS10875, ECTW06591_RS06930, ECTW06591_RS06940, ECTW06591_RS21235, ECTW06591_RS06880, ECTW06591_RS10405, ECTW06591_RS24755, ECTW06591_RS06970, ECTW06591_RS06960, ECTW06591_RS06875, ECTW06591_RS15940, ECTW06591_RS11390, ECTW06591_RS06885, ECTW06591_RS05240, ECTW06591_RS06995, ECTW06591_RS04705, ECTW06591_RS06905, ECTW06591_RS06980, ECTW06591_RS03530, ECTW06591_RS07285, ECTW06591_RS15550, ECTW06591_RS06840, ECTW06591_RS06950, ECTW06591_RS07575, ECTW06591_RS10390, ECTW06591_RS08060, ECTW06591_RS06985, ECTW06591_RS09965, ECTW06591_RS15545, ECTW06591_RS15540, ECTW06591_RS23525, ECTW06591_RS19775, ECTW06591_RS14750, ECTW06591_RS06895, ECTW06591_RS17715, ECTW06591_RS24750, ECTW06591_RS08930, ECTW06591_RS02560, ECTW06591_RS06910, ECTW06591_RS14800, ECTW06591_RS06660, ECTW06591_RS07475, ECTW06591_RS13005, ECTW06591_RS15560, ECTW06591_RS20865, ECTW06591_RS06920, ECTW06591_RS03520, ECTW06591_RS06835, ECTW06591_RS02205, ECTW06591_RS06935, ECTW06591_RS15555, ECTW06591_RS06975, ECTW06591_RS00440, ECTW06591_RS07025, ECTW06591_RS02200, ECTW06591_RS06900, ECTW06591_RS07280, ECTW06591_RS06945, ECTW06591_RS06915, ECTW06591_RS05245, ECTW06591_RS07555, ECTW06591_RS11905, ECTW06591_RS10400, ECTW06591_RS04700, ECTW06591_RS08105, ECTW06591_RS06990, ECTW06591_RS08050, ECTW06591_RS03510, ECTW06591_RS03515, ECTW06591_RS10600